One subsystem of blankName (QuantitativeBiology/ai-hackathon-humangem), a genome-scale metabolic model of Homo sapiens: 51 reactions and 55 genes.

- alpha-tocotrienol + monodehydroascorbate ⇌ alpha-tocotrienoxyl radical + ascorbate in the cytosol. MAR06423, no gene assigned. PMID 11160563.
- alpha-tocotrienol + H+ + NADPH + O2 → 13-hydroxy-alpha-tocotrienol + H2O + NADP+ in the cytosol. MAR06426 (EC 1.14.13.30), encoded by CYP4F11 or CYP4F22 or CYP4F2 or CYP4F8 or CYP4F3. PMID 11997390, 10191290, 12368403, 11997390, 10191290, 12368403. MetaNetX MNXR103914.
- 13-hydroxy-alpha-tocotrienol + H+ + 2 NADPH + 2 O2 → 13-carboxy-alpha-tocotrienol + 3 H2O + 2 NADP+ in the cytosol. MAR06428 (EC 1.14.13.30), encoded by CYP4F11 or CYP4F22 or CYP4F2 or CYP4F8 or CYP4F3. PMID 10191290, 11997390, 12368403, 11997390, 12368403, 10191290. MetaNetX MNXR103886.
- alpha-tocotrienol + H+ + NADPH + O2 → 13-hydroxy-alpha-tocotrienol + H2O + NADP+ in the endoplasmic reticulum. MAR06427 (EC 1.14.13.30), encoded by CYP4F11 or CYP4F22 or CYP4F2 or CYP4F8 or CYP4F3. PMID 11997390, 10191290, 12368403, 11997390, 10191290, 12368403. MetaNetX MNXR103914.
- 13-hydroxy-alpha-tocotrienol + H+ + 2 NADPH + 2 O2 → 13-carboxy-alpha-tocotrienol + 3 H2O + 2 NADP+ in the endoplasmic reticulum. MAR06429 (EC 1.14.13.30), encoded by CYP4F11 or CYP4F22 or CYP4F2 or CYP4F8 or CYP4F3. PMID 10191290, 11997390, 12368403, 11997390, 12368403, 10191290. MetaNetX MNXR103886.
- 13-carboxy-alpha-tocotrienol + ATP + CoA + 2 H2O + NAD+ → 11-carboxy-alpha-tocotrienol + AMP + 2 H+ + NADH + PPi + propanoyl-CoA in the mitochondria. MAR06432 (EC 1.1.1.35, 1.3.3.6, 2.3.1.154, 2.3.1.16, 3.1.2.2, 4.2.1.17, 5.1.99.4, 6.2.1.-), encoded by ACAA1 or HSD17B10 or HADHA or ACOX3 or ACOT7 or ACOT8 or ACOT2 or ECHS1 or SLC27A1 or HSD17B4 or BAAT or HADHB or HADH or SLC27A2 or SLC27A3 or AASDH or ACOX1 or ACSF2 or SLC27A4 or ACAA2 or ACSF3 or ACOT4 or ACOT1 or AMACR.
- 11-carboxy-alpha-tocotrienol + ATP + CoA + 2 H2O + NAD+ + O2 → 9-carboxy-alpha-tocotrienol + acetyl-CoA + AMP + 2 H+ + H2O2 + NADH + PPi in the mitochondria. MAR06433 (EC 1.1.1.35, 1.3.1.34, 1.3.3.6, 2.3.1.16, 3.1.2.2, 3.1.2.27, 4.2.1.17, 5.1.99.4, 5.3.3.8, 6.2.1.-), encoded by ACAA1 or HSD17B10 or HADHA or ACOX3 or ACOT7 or ACOT8 or DECR1 or ACOT2 or ECHS1 or SLC27A1 or HSD17B4 or BAAT or HADHB or HADH or SLC27A2 or SLC27A3 or AASDH or ACOX1 or ACSF2 or SLC27A4 or ACAA2 or ECI1 or ACSF3 or ACOT4 or ACOT1 or ECI2 or AMACR or DECR2.
- 9-carboxy-alpha-tocotrienol + ATP + CoA + 2 H2O + NAD+ → 7-carboxy-alpha-tocotrienol + AMP + 2 H+ + NADH + PPi + propanoyl-CoA in the mitochondria. MAR06434, no gene assigned.
- 7-carboxy-alpha-tocotrienol + ATP + CoA + 2 H2O + O2 → 5-carboxy-alpha-chromanol + acetyl-CoA + AMP + H+ + H2O2 + PPi in the mitochondria. MAR06435 (EC 1.1.1.35, 1.3.1.34, 1.3.3.6, 2.3.1.16, 3.1.2.2, 3.1.2.27, 4.2.1.17, 5.1.99.4, 5.3.3.8, 6.2.1.-), encoded by ACAA1 or HSD17B10 or HADHA or ACOX3 or ACOT7 or ACOT8 or DECR1 or ACOT2 or ECHS1 or SLC27A1 or HSD17B4 or BAAT or HADHB or HADH or SLC27A2 or SLC27A3 or AASDH or ACOX1 or ACSF2 or SLC27A4 or ACAA2 or ECI1 or ACSF3 or ACOT4 or ACOT1 or ECI2 or AMACR or DECR2.
- 5-carboxy-alpha-chromanol + ATP + CoA + 2 H2O + NAD+ + O2 → 3-carboxy-alpha-chromanol + AMP + 2 H+ + H2O2 + NADH + PPi + propanoyl-CoA in the mitochondria. MAR06436 (EC 1.1.1.35, 1.3.3.6, 2.3.1.154, 2.3.1.16, 3.1.2.2, 4.2.1.17, 5.1.99.4, 6.2.1.-), encoded by ACAA1 or HSD17B10 or HADHA or ACOX3 or ACOT7 or ACOT8 or ACOT2 or ECHS1 or SLC27A1 or HSD17B4 or BAAT or HADHB or HADH or SLC27A2 or SLC27A3 or AASDH or ACOX1 or ACSF2 or SLC27A4 or ACAA2 or ACSF3 or ACOT4 or ACOT1 or AMACR.
- gamma-tocotrienol + H+ + NADPH + O2 → 13-hydroxy-gamma-tocotrienol + H2O + NADP+ in the cytosol. MAR06441 (EC 1.14.13.30), encoded by CYP4F11 or CYP4F22 or CYP4F2 or CYP4F8 or CYP4F3. PMID 11997390, 10191290, 12368403, 11997390, 10191290, 12368403.
- 13-hydroxy-gamma-tocotrienol + H+ + 2 NADPH + 2 O2 → 13-carboxy-gamma-tocotrienol + 3 H2O + 2 NADP+ in the cytosol. MAR06443 (EC 1.14.13.30), encoded by CYP4F11 or CYP4F22 or CYP4F2 or CYP4F8 or CYP4F3. PMID 11997390, 10191290, 12368403, 11997390, 10191290, 12368403. MetaNetX MNXR103906.
- gamma-tocotrienol + H+ + NADPH + O2 → 13-hydroxy-gamma-tocotrienol + H2O + NADP+ in the endoplasmic reticulum. MAR06442 (EC 1.14.13.30), encoded by CYP4F11 or CYP4F22 or CYP4F2 or CYP4F8 or CYP4F3. PMID 11997390, 10191290, 12368403, 11997390, 10191290, 12368403.
- 13-hydroxy-gamma-tocotrienol + H+ + 2 NADPH + 2 O2 → 13-carboxy-gamma-tocotrienol + 3 H2O + 2 NADP+ in the endoplasmic reticulum. MAR06444 (EC 1.14.13.30), encoded by CYP4F11 or CYP4F22 or CYP4F2 or CYP4F8 or CYP4F3. PMID 11997390, 10191290, 12368403, 11997390, 10191290, 12368403. MetaNetX MNXR103906.
- 13-carboxy-gamma-tocotrienol + ATP + CoA + 2 H2O + NAD+ → 11-carboxy-gamma-tocotrienol + AMP + 2 H+ + NADH + PPi + propanoyl-CoA in the mitochondria. MAR06447, no gene assigned.
- 11-carboxy-gamma-tocotrienol + ATP + CoA + 2 H2O + NAD+ + O2 → 9-carboxy-gamma-tocotrienol + acetyl-CoA + AMP + 2 H+ + H2O2 + NADH + PPi in the mitochondria. MAR06448 (EC 1.1.1.35, 1.3.1.34, 1.3.3.6, 2.3.1.16, 3.1.2.2, 3.1.2.27, 4.2.1.17, 5.1.99.4, 5.3.3.8, 6.2.1.-), encoded by ACAA1 or HSD17B10 or HADHA or ACOX3 or ACOT7 or ACOT8 or DECR1 or ACOT2 or ECHS1 or SLC27A1 or HSD17B4 or BAAT or HADHB or HADH or SLC27A2 or SLC27A3 or AASDH or ACOX1 or ACSF2 or SLC27A4 or ACAA2 or ECI1 or ACSF3 or ACOT4 or ACOT1 or ECI2 or AMACR or DECR2.
- 9-carboxy-gamma-tocotrienol + ATP + CoA + 2 H2O + NAD+ → 7-carboxy-gamma-tocotrienol + AMP + 2 H+ + NADH + PPi + propanoyl-CoA in the mitochondria. MAR06450 (EC 1.1.1.35, 1.3.3.6, 2.3.1.154, 2.3.1.16, 3.1.2.2, 4.2.1.17, 5.1.99.4, 6.2.1.-), encoded by ACAA1 or HSD17B10 or HADHA or ACOX3 or ACOT7 or ACOT8 or ACOT2 or ECHS1 or SLC27A1 or HSD17B4 or BAAT or HADHB or HADH or SLC27A2 or SLC27A3 or AASDH or ACOX1 or ACSF2 or SLC27A4 or ACAA2 or ACSF3 or ACOT4 or ACOT1 or AMACR.
- 7-carboxy-gamma-tocotrienol + ATP + CoA + 2 H2O + O2 → 5-carboxy-gamma-chromanol + acetyl-CoA + AMP + H+ + H2O2 + PPi in the mitochondria. MAR06451 (EC 1.1.1.35, 1.3.1.34, 1.3.3.6, 2.3.1.16, 3.1.2.2, 3.1.2.27, 4.2.1.17, 5.1.99.4, 5.3.3.8, 6.2.1.-), encoded by ACAA1 or HSD17B10 or HADHA or ACOX3 or ACOT7 or ACOT8 or DECR1 or ACOT2 or ECHS1 or SLC27A1 or HSD17B4 or BAAT or HADHB or HADH or SLC27A2 or SLC27A3 or AASDH or ACOX1 or ACSF2 or SLC27A4 or ACAA2 or ECI1 or ACSF3 or ACOT4 or ACOT1 or ECI2 or AMACR or DECR2.
- 5-carboxy-gamma-chromanol + ATP + CoA + 2 H2O + NAD+ + O2 → AMP + gamma-carboxyethyl-hydroxychroman + 2 H+ + H2O2 + NADH + PPi + propanoyl-CoA in the mitochondria. MAR06453 (EC 1.1.1.35, 1.3.3.6, 2.3.1.154, 2.3.1.16, 3.1.2.2, 4.2.1.17, 5.1.99.4, 6.2.1.-), encoded by ACAA1 or HSD17B10 or HADHA or ACOX3 or ACOT7 or ACOT8 or ACOT2 or ECHS1 or SLC27A1 or HSD17B4 or BAAT or HADHB or HADH or SLC27A2 or SLC27A3 or AASDH or ACOX1 or ACSF2 or SLC27A4 or ACAA2 or ACSF3 or ACOT4 or ACOT1 or AMACR.
- 5-nitro-gamma-tocopherol ⇌ gamma-tocopheroxyl-radical + nitrite in the cytosol. MAR06459, no gene assigned. PMID 11890747, 9789014. MetaNetX MNXR103719.
- gamma-tocopheroxyl-radical + H+ ⇌ gamma-tocopherol in the cytosol. MAR06456, no gene assigned. PMID 9789014.
- 5-nitro-gamma-tocopherol + H2O ⇌ gamma-tocopherol + H+ + peroxynitrite in the cytosol. MAR06460, no gene assigned. PMID 11890747. MetaNetX MNXR103760.
- gamma-tocopherol + H+ + NADPH + O2 → 13-hydroxy-gamma-tocopherol + H2O + NADP+ in the cytosol. MAR06464 (EC 1.14.13.30), encoded by CYP4F11 or CYP4F22 or CYP4F2 or CYP4F8 or CYP4F3. PMID 11997390. Rhea 45113, 45112; MetaNetX MNXR103661.
- 13-hydroxy-gamma-tocopherol + H+ + 2 NADPH + 2 O2 → 13-carboxy-gamma-tocopherol + 3 H2O + 2 NADP+ in the cytosol. MAR06466 (EC 1.14.13.30), encoded by CYP4F11 or CYP4F22 or CYP4F2 or CYP4F8 or CYP4F3. PMID 11997390. MetaNetX MNXR103666.
- 8alpha-hydroxy-gamma-tocopherone ⇌ gamma-tocopheroxyl-radical + hydroxide in the cytosol. MAR06457, no gene assigned. PMID 10385606, 9789014, 11722951. MetaNetX MNXR103991.
- gamma-tocopheroxyl-radical + H2O ⇌ 8alpha-hydroxy-gamma-tocopherone + H+ in the cytosol. MAR04007 (EC 1.3.3.6), no gene assigned. PMID 10385606, 11722951, 9789014. MetaNetX MNXR103991.
- 8alpha-hydroxy-gamma-tocopherone ⇌ gamma-tocopheryl-quinone in the cytosol. MAR06458, no gene assigned. PMID 9789014, 11722951. MetaNetX MNXR103866.
- nitrosoperoxycarbonate → CO2 + peroxynitrite in the cytosol. MAR06461, no gene assigned. PMID 9425126. MetaNetX MNXR103696.
- gamma-tocopherol + H+ + NADPH + O2 → 13-hydroxy-gamma-tocopherol + H2O + NADP+ in the endoplasmic reticulum. MAR06465 (EC 1.14.13.30), encoded by CYP4F11 or CYP4F22 or CYP4F2 or CYP4F8 or CYP4F3. PMID 11997390. Rhea 45113, 45112; MetaNetX MNXR103661.
- 13-hydroxy-gamma-tocopherol + H+ + 2 NADPH + 2 O2 → 13-carboxy-gamma-tocopherol + 3 H2O + 2 NADP+ in the endoplasmic reticulum. MAR06467 (EC 1.14.13.30), encoded by CYP4F11 or CYP4F22 or CYP4F2 or CYP4F8 or CYP4F3. PMID 11997390. MetaNetX MNXR103666.
- 13-carboxy-gamma-tocopherol + ATP + CoA + 2 H2O + NAD+ + O2 → 11-carboxy-gamma-chromanol + AMP + 2 H+ + H2O2 + NADH + PPi + propanoyl-CoA in the mitochondria. MAR06470, no gene assigned.
- 11-carboxy-gamma-chromanol + ATP + CoA + 2 H2O + NAD+ + O2 → 9-carboxy-gamma-chromanol + acetyl-CoA + AMP + 2 H+ + H2O2 + NADH + PPi in the mitochondria. MAR06471 (EC 1.1.1.35, 1.3.3.6, 2.3.1.154, 2.3.1.16, 3.1.2.2, 4.2.1.17, 5.1.99.4, 6.2.1.-), encoded by ACAA1 or HSD17B10 or HADHA or ACOX3 or ACOT7 or ACOT8 or ACOT2 or ECHS1 or SLC27A1 or HSD17B4 or BAAT or HADHB or HADH or SLC27A2 or SLC27A3 or AASDH or ACOX1 or ACSF2 or SLC27A4 or ACAA2 or ACSF3 or ACOT4 or ACOT1 or AMACR.
- 9-carboxy-gamma-chromanol + ATP + CoA + 2 H2O + NAD+ + O2 → 7-carboxy-gamma-chromanol + AMP + 2 H+ + H2O2 + NADH + PPi + propanoyl-CoA in the mitochondria. MAR06472 (EC 1.1.1.35, 1.3.3.6, 2.3.1.154, 2.3.1.16, 3.1.2.2, 4.2.1.17, 5.1.99.4, 6.2.1.-), encoded by ACAA1 or HSD17B10 or HADHA or ACOX3 or ACOT7 or ACOT8 or ACOT2 or ECHS1 or SLC27A1 or HSD17B4 or BAAT or HADHB or HADH or SLC27A2 or SLC27A3 or AASDH or ACOX1 or ACSF2 or SLC27A4 or ACAA2 or ACSF3 or ACOT4 or ACOT1 or AMACR.
- 7-carboxy-gamma-chromanol + ATP + CoA + 2 H2O + NAD+ + O2 → 5-carboxy-gamma-chromanol + acetyl-CoA + AMP + 2 H+ + H2O2 + NADH + PPi in the mitochondria. MAR06473 (EC 1.1.1.35, 1.3.3.6, 2.3.1.154, 2.3.1.16, 3.1.2.2, 4.2.1.17, 5.1.99.4, 6.2.1.-), encoded by ACAA1 or HSD17B10 or HADHA or ACOX3 or ACOT7 or ACOT8 or ACOT2 or ECHS1 or SLC27A1 or HSD17B4 or BAAT or HADHB or HADH or SLC27A2 or SLC27A3 or AASDH or ACOX1 or ACSF2 or SLC27A4 or ACAA2 or ACSF3 or ACOT4 or ACOT1 or AMACR.
- alpha-tocopherol + H+ + NADPH + O2 → 13-hydroxy-alpha-tocopherol + H2O + NADP+ in the cytosol. MAR06476 (EC 1.14.13.30), encoded by CYP4F11 or CYP4F22 or CYP4F2 or CYP4F8 or CYP4F3. PMID 11997390. MetaNetX MNXR103665.
- 13-hydroxy-alpha-tocopherol + H+ + 2 NADPH + 2 O2 → 13-carboxy-alpha-tocopherol + 3 H2O + 2 NADP+ in the cytosol. MAR06478 (EC 1.14.13.30), encoded by CYP4F11 or CYP4F22 or CYP4F2 or CYP4F8 or CYP4F3. PMID 11997390. MetaNetX MNXR103662.
- alpha-tocopheryl hydroquinone [cytosol] + ubiquinone [mitochondria] ⇌ alpha-tocopheryl quinone [cytosol] + ubiquinol [mitochondria]. MAR06500, no gene assigned. PMID 9223282, 9223282. MetaNetX MNXR103652.
- 8alpha-hydroxytocopherone ⇌ alpha-tocopheryl quinone in the cytosol. MAR06501, no gene assigned. PMID 10385606, 10385606. MetaNetX MNXR103658.
- alpha-tocopheryl hydroquinone + ubiquinone ⇌ alpha-tocopheryl quinone + ubiquinol in the cytosol. MAR03047 (EC 1.14.99.10), no gene assigned. PMID 9223282. MetaNetX MNXR103652.
- alpha-tocopherol + H+ + NADPH + O2 → 13-hydroxy-alpha-tocopherol + H2O + NADP+ in the endoplasmic reticulum. MAR06477 (EC 1.14.13.30), encoded by CYP4F11 or CYP4F22 or CYP4F2 or CYP4F8 or CYP4F3. PMID 11997390. MetaNetX MNXR103665.
- 13-hydroxy-alpha-tocopherol + H+ + 2 NADPH + 2 O2 → 13-carboxy-alpha-tocopherol + 3 H2O + 2 NADP+ in the endoplasmic reticulum. MAR06479 (EC 1.14.13.30), encoded by CYP4F11 or CYP4F22 or CYP4F2 or CYP4F8 or CYP4F3. PMID 11997390. MetaNetX MNXR103662.
- 13-carboxy-alpha-tocopherol + ATP + CoA + 2 H2O + NAD+ + O2 → 11-carboxy-alpha-chromanol + AMP + 2 H+ + H2O2 + NADH + PPi + propanoyl-CoA in the mitochondria. MAR06482, no gene assigned.
- 11-carboxy-alpha-chromanol + ATP + CoA + 2 H2O + NAD+ + O2 → 9-carboxy-alpha-chromanol + acetyl-CoA + AMP + 2 H+ + H2O2 + NADH + PPi in the mitochondria. MAR06484 (EC 1.1.1.35, 1.3.3.6, 2.3.1.154, 2.3.1.16, 3.1.2.2, 4.2.1.17, 5.1.99.4, 6.2.1.-), encoded by ACAA1 or HSD17B10 or HADHA or ACOX3 or ACOT7 or ACOT8 or ACOT2 or ECHS1 or SLC27A1 or HSD17B4 or BAAT or HADHB or HADH or SLC27A2 or SLC27A3 or AASDH or ACOX1 or ACSF2 or SLC27A4 or ACAA2 or ACSF3 or ACOT4 or ACOT1 or AMACR.
- 9-carboxy-alpha-chromanol + ATP + CoA + 2 H2O + NAD+ + O2 → 7-carboxy-alpha-chromanol + AMP + 2 H+ + H2O2 + NADH + PPi + propanoyl-CoA in the mitochondria. MAR06486 (EC 1.1.1.35, 1.3.3.6, 2.3.1.154, 2.3.1.16, 3.1.2.2, 4.2.1.17, 5.1.99.4, 6.2.1.-), encoded by ACAA1 or HSD17B10 or HADHA or ACOX3 or ACOT7 or ACOT8 or ACOT2 or ECHS1 or SLC27A1 or HSD17B4 or BAAT or HADHB or HADH or SLC27A2 or SLC27A3 or AASDH or ACOX1 or ACSF2 or SLC27A4 or ACAA2 or ACSF3 or ACOT4 or ACOT1 or AMACR.
- 7-carboxy-alpha-chromanol + ATP + CoA + 2 H2O + NAD+ + O2 → 5-carboxy-alpha-chromanol + acetyl-CoA + AMP + 2 H+ + H2O2 + NADH + PPi in the mitochondria. MAR06488, no gene assigned.
- H2O + 7,8-Epoxy-8Alpha-Hydroperoxytocopherone ⇌ H2O2 + 5,6-Epoxy-Alpha-Tocopheryl Quinone in the cytosol. MAR03049 (EC 1.14.14.1), no gene assigned. PMID 10385606. MetaNetX MNXR103659.
- H2O + 4Alpha,5-Epoxy-8Alpha-Hydroperoxytocopherone ⇌ H2O2 + 2,3-Epoxy-Alpha-Tocopheryl Quinone in the cytosol. MAR03050, no gene assigned. PMID 10385606. MetaNetX MNXR103660.
- gamma-carboxyethyl-hydroxychroman + UDP-glucuronate → gamma-CEHC-glucuronide + UDP in the cytosol. MAR06490 (EC 2.4.1.17), encoded by UGT2B10 or UGT2A3 or UGT2B28 or UGT3A1 or UGT2B4 or UGT1A6 or UGT3A2 or UGT2B7 or UGT2A1 or UGT2B15 or UGT2B17 or UGT2B11 or UGT1A5 or UGT1A9 or UGT1A1 or UGT1A8 or UGT1A10 or UGT1A3 or UGT1A7 or UGT1A4. PMID 10191290.
- gamma-CEHC-glucuronide + H2O ⇌ gamma-carboxyethyl-hydroxychroman + glucuronate + H+ in the cytosol. MAR06492 (EC 3.2.1.31), encoded by KL or GUSB. PMID 10191290, 10191290.
- 3-carboxy-alpha-chromanol + UDP-glucuronate → alpha-CEHC-glucuronide + UDP in the cytosol. MAR06495 (EC 2.4.1.17), encoded by UGT2B10 or UGT2A3 or UGT2B28 or UGT3A1 or UGT2B4 or UGT1A6 or UGT3A2 or UGT2B7 or UGT2A1 or UGT2B15 or UGT2B17 or UGT2B11 or UGT1A5 or UGT1A9 or UGT1A1 or UGT1A8 or UGT1A10 or UGT1A3 or UGT1A7 or UGT1A4. PMID 10191290.
- alpha-CEHC-glucuronide + H2O → 3-carboxy-alpha-chromanol + glucuronate + H+ in the cytosol. MAR06496 (EC 3.2.1.31), encoded by KL or GUSB. PMID 10191290, 11818531, 11087858, 10690708.

Subsystem: Vitamin E metabolism